AGORA2 Escherichia coli DEC3B: Fluorobenzoate degradation
Organism: Escherichia coli DEC3B
3 reactions and 1 gene.

- 3-Fluorocyclohexadiene-cis,cis-1,2-diol-1-carboxylate + NAD+ → 3-Fluorocatechol + CO2 + NADH in the cytosol. 3-fluorocyclohexadiene-cis,cis-1,2-diol-1-carboxylate:NAD+oxidoreductase (decarboxylating), encoded by WP_000347633.1.
- 4-Fluorocyclohexadiene-cis,cis-1,2-diol-1-carboxylate + NAD+ ⇌ 4-Fluorocatechol + CO2 + NADH in the cytosol. 4-fluorocyclohexadiene-cis,cis-1,2-diol-1-carboxylate:NAD+oxidoreductase (decarboxylating), encoded by WP_000347633.1.
- 5-Fluorocyclohexadiene-cis,cis-1,2-diol-1-carboxylate + NAD+ ⇌ 4-Fluorocatechol + CO2 + NADH in the cytosol. 5-Fluorocyclohexadiene-cis,cis-1,2-diol-1-carboxylate:NAD+oxidoreductase (decarboxylating), encoded by WP_000347633.1.